filtered-Reactions.tbl (DriesClose/Validation-PaRMMoSaHN): flavin biosynthesis I (bacteria and plants)
Organism: an organism or community that the file does not name
9 reactions and 5 genes.

1. GTP 7,8-8,9-dihydrolase (diphosphate-forming) (rxn00300_c0), EC 3.5.4.25
   3 H2O + GTP → PPi + 3 H+ + Formate + 2,5-Diamino-6-(5'-phosphoribosylamino)-4-pyrimidineone  (cytosol)
   Genes: HFBJIN_06875

2. 2,5-Diamino-6-hydroxy-4-(5-phosphoribosylamino)-pyrimidine 2-aminohydrolase (rxn02475_c0), EC 3.5.4.26
   H2O + H+ + 2,5-Diamino-6-(5'-phosphoribosylamino)-4-pyrimidineone → NH3 + 5-Amino-6--5-phosphoribosylaminouracil  (cytosol)
   Genes: HFBJIN_06865

3. 5-amino-6-(5-phosphoribitylamino)uracil:NADP+ 1'-oxidoreductase (rxn02474_c0), EC 1.1.1.193
   NADP + 5-Amino-6--5-phosphoribitylaminouracil ⇌ H+ + NADPH + 5-Amino-6--5-phosphoribosylaminouracil  (cytosol)
   Genes: HFBJIN_06865

4. D-ribulose 5-phosphate formate-lyase (L-3,4-dihydroxybutan-2-one 4-phosphate-forming) (rxn05040_c0), EC 4.1.99.12
   D-Ribulose5-phosphate → H+ + Formate + 3-4-dihydroxy-2-butanone4-phosphate  (cytosol)
   Genes: HFBJIN_06875

5. 5-amino-6-(D-ribitylamino)uracil butanedionetransferase (rxn03080_c0), EC 2.5.1.78
   4--1-D-Ribitylamino-5-aminouracil + 3-4-dihydroxy-2-butanone4-phosphate ⇌ 2 H2O + Phosphate + H+ + 6-7-Dimethyl-8--1-D-ribityllumazine  (cytosol)
   Genes: HFBJIN_06880

6. 6,7-Dimethyl-8-(1-D-ribityl)lumazine:6,7-dimethyl-8-(1-D-ribityl)lumazine 2,3-butanediyltransferase (rxn00048_c0), EC 2.5.1.9
   H+ + 2 6-7-Dimethyl-8--1-D-ribityllumazine → Riboflavin + 4--1-D-Ribitylamino-5-aminouracil  (cytosol)
   Genes: HFBJIN_06870

7. ATP:riboflavin 5'-phosphotransferase (rxn00392_c0), EC 2.7.1.26
   Riboflavin + ATP → H+ + ADP + FMN  (cytosol)
   Genes: HFBJIN_06775

8. ATP:FMN adenylyltransferase (rxn00122_c0), EC 2.7.7.2
   ATP + FMN ⇌ PPi + FAD  (cytosol)
   Genes: HFBJIN_06775

9. 2,5-diamino-6-ribitylamino-4(3H)-pyrimidinone 5'-phosphate deaminase (rxn10506_c0), EC 3.5.4.26
   H2O + H+ + 2,5-diamino-6-ribitylamino-4(3H)-pyrimidinone 5'-phosphate → NH3 + 5-Amino-6--5-phosphoribitylaminouracil  (cytosol)
   Genes: HFBJIN_06865

Genes: HFBJIN_06870, HFBJIN_06775, HFBJIN_06875, HFBJIN_06865, HFBJIN_06880